A KEGG organism pathway
Organism: Aureimonas sp. AU20 (Prokaryotes > Bacteria > Alphaproteobacteria > Aureimonas)
Genes are placed on KEGG's reference pathway by orthology. The organism may not use every step.

## Reactions
Palmitoyl-CoA => Hexadecanoic acid. Palmitoyl-CoA + H2O <=> CoA + Hexadecanoic acid (R01274, EC 3.1.2.2, 3.1.2.20, 3.1.2.-). Catalysed by acyl-CoA thioesterase I: M673_03030; acyl-CoA thioesterase II: M673_03180; acyl-CoA thioesterase: M673_08625, M673_19490.

Name of this pathway: Biosynthesis of unsaturated fatty acids - Aureimonas sp. AU20
KEGG pathway aua01040
Class: Metabolism > Lipid metabolism
